One subsystem of DP (cumbof/muODE), a genome-scale metabolic model of an organism or community that the file does not name: 3 reactions and 1 gene.

1. 3-oxoadipate:NAD+ oxidoreductase, EC 1.3.1.32
   H+ + NADH + Maleylacetate → NAD + 3-Oxoadipate  (cytosol)
   Genes: DS996359_1_158
   KEGG R02988; MetaNetX MNXR107871

2. 3-oxoadipate:NADP+ oxidoreductase, EC 1.3.1.32
   H+ + NADPH + Maleylacetate → NADP + 3-Oxoadipate  (cytosol)
   Genes: DS996359_1_158
   KEGG R02989; MetaNetX MNXR107872

3. maleylacetate reductase, EC 1.3.1.32
   H+ + NADH + 5-Methylmaleylacetate → NAD + 2-Methyl-3-oxoadipate  (cytosol)
   Genes: DS996359_1_158

Subsystem: resorcinol degradation